The Consensus Genome-Scale Metabolic Model of Yeast (hongzhonglu/digital_cell_course): One carbon pool by folate
Organism: Saccharomyces cerevisiae S288C
12 reactions and 10 genes.

1. 5,10-methylenetetrahydrofolate reductase (NADPH), EC 1.5.1.20
   5,10-methylenetetrahydrofolate + H+ + NADPH => 5-methyltetrahydrofolate + NADP(+)  (cytoplasm)
   Genes: MET13 or MET12
   Evidence: PMID 21623372
   Note: model.S(601,63) curated (PR #222)

2. methylenetetrahydrofolate dehydrogenase (NADP), EC 1.5.1.5, 3.5.4.9, 6.3.4.3
   5,10-methylenetetrahydrofolate + NADP(+) <=> 5,10-methenyl-THF + NADPH  (cytoplasm)
   Genes: ADE3

3. methenyltetrahydrofolate cyclohydrolase, EC 1.5.1.5, 3.5.4.9, 6.3.4.3
   5,10-methenyl-THF + H2O <=> 10-formyl-THF + H+  (cytoplasm)
   Genes: ADE3

4. formate-tetrahydrofolate ligase, EC 1.5.1.5, 3.5.4.9, 6.3.4.3
   ATP + formate + THF <=> 10-formyl-THF + ADP + phosphate  (cytoplasm)
   Genes: ADE3
   Evidence: PMID 10871621, 1916088, 8852837

5. 5-formethyltetrahydrofolate cyclo-ligase, EC 6.3.3.2
   5-formyltetrahydrofolic acid + ATP => 5,10-methenyl-THF + ADP + phosphate  (cytoplasm)
   Genes: FAU1

6. formate-tetrahydrofolate ligase, EC 1.5.1.5, 3.5.4.9, 6.3.4.3
   ATP + formate + THF <=> 10-formyl-THF + ADP + phosphate  (mitochondrion)
   Genes: MIS1
   Evidence: PMID 10871621, 1916088, 8852837

7. methenyltetrahydrifikate cyclohydrolase, EC 1.5.1.5, 3.5.4.9, 6.3.4.3
   5,10-methenyl-THF + H2O <=> 10-formyl-THF + H+  (mitochondrion)
   Genes: MIS1

8. methylenetetrahydrofolate dehydrogenase (NAD), EC 1.5.1.15
   5,10-methylenetetrahydrofolate + NAD => 5,10-methenyl-THF + NADH  (cytoplasm)
   Genes: MTD1

9. methylenetetrahydrofolate dehydrogenase (NADP), EC 1.5.1.5, 3.5.4.9, 6.3.4.3
   5,10-methylenetetrahydrofolate + NADP(+) <=> 5,10-methenyl-THF + NADPH  (mitochondrion)
   Genes: MIS1
   Evidence: PMID 10871621, 1916088, 8852837

10. tetrahydrofolate aminomethyltransferase, EC 1.4.4.2, 1.8.1.4, 2.1.2.10
   5,10-methenyl-THF + H2O => 5-formyltetrahydrofolic acid + H+  (mitochondrion)
   Genes: GCV3 and GCV1 and LPD1 and GCV2

11. 5-formethyltetrahydrofolate cyclo-ligase
   5-formyltetrahydrofolic acid + ATP => 5,10-methenyl-THF + ADP + phosphate  (mitochondrion)
   Genes: FAU1

12. 5-formyltetrahydrofolate:10-formyltetrahydrofolate isomerase
   5-formyltetrahydrofolic acid + ATP + H2O => 10-formyl-THF + ADP + H+ + phosphate  (cytoplasm)
   Genes: FAU1